Ruminiclostridium_2 (cgj-tang/MAMBO_MCMC_run), a genome-scale metabolic model of an organism or community that the file does not name: subsystems with one or two reactions
The model file names no subsystems; reactions are grouped by the subsystem or pathway that their identifiers have in BiGG, VMH, KEGG or MetaCyc, so a group may be only a fragment of its pathway.

Taurine and hypotaurine metabolism
- ATP + Acetate + H+ <=> ADP + Acetylphosphate in the cytosol_0. ATP:acetate phosphotransferase (EC 2.7.2.1, 2.7.2.15), encoded by kb|g.1249.peg.1791.
- Phosphate + Acetyl-CoA + H+ <=> CoA + Acetylphosphate in the cytosol_0. Acetyl-CoA:orthophosphate acetyltransferase (EC 2.3.1.8), encoded by kb|g.1249.peg.1148.

poly(ribitol phosphate) wall teichoic acid biosynthesis I (B. subtilis)
- UDP-N-acetyl-D-mannosamine + Undecaprenyl diphospho N-acetyl-glucosamine <=> UDP + N-Acetyl-beta-D-mannosaminyl-1,4-N-acetyl-D- glucosaminyldiphosphoundecaprenol in the cytosol_0. UDP-N-acetyl-D-mannosamine:N-acetyl-beta-D- (EC 2.4.1.187), encoded by kb|g.1249.peg.2653.

Biosynthesis of siderophore group nonribosomal peptides
- Isochorismate => Pyruvate + SALC in the cytosol_0. rxn04454 (EC 4.2.99.21), encoded by (kb|g.1249.peg.3108) or (kb|g.1249.peg.3060).

superoxide radicals degradation
- 2 O2- => O2 + H2O2 in the cytosol_0. Superoxide:superoxide oxidoreductase (EC 1.15.1.1), encoded by kb|g.1249.peg.3211.

Methane metabolism
- ATP + D-fructose-6-phosphate <=> ADP + D-fructose-1,6-bisphosphate in the cytosol_0. ATP:D-fructose-6-phosphate 1-phosphotransferase (EC 2.7.1.11), encoded by kb|g.1249.peg.1429.
- D-fructose-1,6-bisphosphate <=> Glycerone-phosphate + Glyceraldehyde3-phosphate in the cytosol_0. D-Fructose-1,6-bisphosphate D-glyceraldehyde-3-phosphate-lyase (EC 4.1.2.13), encoded by kb|g.1249.peg.1715.

Aminobenzoate degradation
- H2O + 4-Nitrophenyl phosphate => Phosphate + H+ + PNP in the cytosol_0. 4-Nitrophenyl phosphate phosphohydrolase (EC 3.1.3.1, 3.1.3.2, 3.1.3.41), encoded by kb|g.1249.peg.3107.

superpathway of chorismate metabolism
- H2O + GTP => Formate + H+ + 7,8-Dihydroneopterin 3'-triphosphate in the cytosol_0. GTP 7,8-8,9-dihydrolase (EC 3.5.4.16), encoded by kb|g.1249.peg.741.
- H+ + 1-4-Dihydroxy-2-naphthoate + Farnesylfarnesylgeraniol => CO2 + PPi + 2-Demethylmenaquinol 8 in the cytosol_0. 1,4-dihydroxy-2-naphthoate octaprenyltransferase (EC 2.5.1.74), encoded by unknown gene.

D-Alanine metabolism
- L-Alanine <=> D-Alanine in the cytosol_0. L-Alanine racemase (EC 5.1.1.1), encoded by kb|g.1249.peg.2590.
- ATP + 2 D-Alanine => ADP + Phosphate + H+ + Ala-Ala in the cytosol_0. D-AlanineD-Alanine ligase (ADP-forming) (EC 6.3.2.4), encoded by kb|g.1249.peg.2709.

Inositol phosphate metabolism
- H2O + Inositol 4-phosphate => Phosphate + H+ + L-Inositol in the cytosol_0. myo-Inositol 4-phosphate phosphahydrolase (EC 3.1.3.25), encoded by kb|g.1249.peg.1040.
- H2O + Inositol 1-phosphate => Phosphate + H+ + L-Inositol in the cytosol_0. myo-Inositol 1-phosphate phosphahydrolase (EC 3.1.3.25), encoded by kb|g.1249.peg.1040.

beta-Alanine metabolism
- L-Aspartate + H+ <=> CO2 + beta-Alanine in the cytosol_0. L-Aspartate 1-carboxy-lyase (EC 4.1.1.11, 4.1.1.15), encoded by kb|g.1249.peg.733.
- ATP + beta-Alanine + Pantoate <=> PPi + AMP + PAN in the cytosol_0. Pantoate beta alanine ligase AMP forming (EC 6.3.2.1), encoded by kb|g.1249.peg.617.

Phenylalanine metabolism
- NAD + CoA + Acetaldehyde <=> NADH + Acetyl-CoA + H+ in the cytosol_0. acetaldehyde:NAD+ oxidoreductase (CoA-acetylating) (EC 1.2.1.10), encoded by kb|g.1249.peg.2995.
- 2-Oxoglutarate + L-Phenylalanine <=> L-Glutamate + Phenylpyruvate in the cytosol_0. L-Phenylalanine:2-oxoglutarate aminotransferase (EC 2.6.1.1, 2.6.1.5, 2.6.1.57), encoded by (kb|g.1249.peg.1820) or ((kb|g.1249.peg.2391) and unknown gene).

Butanoate metabolism
- ATP + CoA + H+ + Acetoacetate => PPi + AMP + Acetoacetyl-CoA in the cytosol_0. Acetoacetate:CoA ligase (AMP-forming) (EC 6.2.1.16), encoded by ((kb|g.1249.peg.1146) or (kb|g.1249.peg.3461) or (kb|g.1249.peg.413) or (kb|g.1249.peg.1106) or (kb|g.1249.peg.864) or (kb|g.1249.peg.3467) or (kb|g.1249.peg.3381) or (kb|g.1249.peg.71) or (kb|g.1249.peg.1007) or (kb|g.1249.peg.1642) or (kb|g.1249.peg.1074) or (kb|g.1249.peg.2216) or (kb|g.1249.peg.1601) or (kb|g.1249.peg.1694) or (kb|g.1249.peg.822) or (kb|g.1249.peg.931) or (kb|g.1249.peg.1362) or (kb|g.1249.peg.1077)) and unknown gene.
- NADH + H+ + Butanal <=> NAD + n-Butanol in the cytosol_0. rxn02527 (EC 1.1.1.-), encoded by (kb|g.1249.peg.2463) and unknown gene.

ophiobolin F biosynthesis
- Isopentenyldiphosphate + Geranylgeranyl diphosphate => PPi + pendp in the cytosol_0. GGTT (EC 2.5.1.81), encoded by ((kb|g.1249.peg.837) or (kb|g.1249.peg.995)) or (kb|g.1249.peg.182).

superpathway of phospholipid biosynthesis I (bacteria)
- Glycerol-3-phosphate + strcoa => CoA + 1-octadecanoyl-sn-glycerol 3-phosphate in the cytosol_0. stearoyl-glycerol-3-phosphate O-acyltransferase (EC 2.3.1.15), encoded by (kb|g.1249.peg.1966) and (kb|g.1249.peg.3531).

Carbon fixation in photosynthetic organisms
- D-fructose-6-phosphate + Glyceraldehyde3-phosphate <=> D-Xylulose5-phosphate + D-Erythrose4-phosphate in the cytosol_0. D-Fructose 6-phosphate:D-glyceraldehyde-3-phosphate glycolaldehyde (EC 2.2.1.1), encoded by kb|g.1249.peg.2715.
- Sedoheptulose 1,7-bisphosphate <=> Glycerone-phosphate + D-Erythrose4-phosphate in the cytosol_0. Sedoheptulose 1,7-bisphosphate D-glyceraldehyde-3-phosphate-lyase (EC 4.1.2.-, 4.1.2.13), encoded by kb|g.1249.peg.1715.

ATP biosynthesis
- ADP [cytosol_0] + Phosphate [cytosol_0] + 4 H+ [extracellular_0] <=> H2O [cytosol_0] + ATP [cytosol_0] + 3 H+ [cytosol_0]. ATP synthase (four protons for one ATP) (EC 3.6.3.14, 7.1.2.2), encoded by unknown genes and (kb|g.1249.peg.2801) and unknown gene and (kb|g.1249.peg.2254) and (kb|g.1249.peg.2114) and (kb|g.1249.peg.2909) and unknown gene and (kb|g.1249.peg.2089).

sedoheptulose bisphosphate bypass
- ATP + Sedoheptulose7-phosphate <=> ADP + Sedoheptulose 1,7-bisphosphate in the cytosol_0. ATP:Sedoheptulose 7-phosphate 1-phosphotransferase (EC 2.7.1.11), encoded by kb|g.1249.peg.1429.

long-chain fatty acid activation
- ATP + CoA + H+ + ocdca => PPi + AMP + strcoa in the cytosol_0. fatty-acid--CoA ligase (octadecanoate) (EC 6.2.1.3), encoded by (kb|g.1249.peg.1146) or (kb|g.1249.peg.3461) or (kb|g.1249.peg.413) or (kb|g.1249.peg.1106) or (kb|g.1249.peg.864) or (kb|g.1249.peg.3467) or (kb|g.1249.peg.3381) or (kb|g.1249.peg.71) or (kb|g.1249.peg.1007) or (kb|g.1249.peg.1642) or (kb|g.1249.peg.1074) or (kb|g.1249.peg.2216) or (kb|g.1249.peg.1601) or (kb|g.1249.peg.1694) or (kb|g.1249.peg.822) or (kb|g.1249.peg.931) or (kb|g.1249.peg.1362) or (kb|g.1249.peg.1077).
- ATP + CoA + H+ + Myristic acid => PPi + AMP + Myristoyl-CoA in the cytosol_0. fatty-acid--CoA ligase (tetradecanoate) (EC 6.2.1.3), encoded by (kb|g.1249.peg.1146) or (kb|g.1249.peg.3461) or (kb|g.1249.peg.413) or (kb|g.1249.peg.1106) or (kb|g.1249.peg.864) or (kb|g.1249.peg.3467) or (kb|g.1249.peg.3381) or (kb|g.1249.peg.71) or (kb|g.1249.peg.1007) or (kb|g.1249.peg.1642) or (kb|g.1249.peg.1074) or (kb|g.1249.peg.2216) or (kb|g.1249.peg.1601) or (kb|g.1249.peg.1694) or (kb|g.1249.peg.822) or (kb|g.1249.peg.931) or (kb|g.1249.peg.1362) or (kb|g.1249.peg.1077).

aerobic respiration I (cytochrome c)
- NADH + H+ + Ubiquinone-8 => NAD + Ubiquinol-8 in the cytosol_0. NADH dehydrogenase (ubiquinone-8 ) (EC 1.6.5.2, 1.6.5.3, 1.6.5.9), encoded by (kb|g.1249.peg.1595) or (kb|g.1249.peg.281).

superpathway of histidine, purine, and pyrimidine biosynthesis
- S-Dihydroorotate + Ubiquinone-8 => Orotate + Ubiquinol-8 in the cytosol_0. dihydoorotic acid dehydrogenase (quinone8) (EC 1.3.3.1, 1.3.5.2), encoded by (kb|g.1249.peg.3164) and (kb|g.1249.peg.3270).

Biotin metabolism
- S-Adenosyl-L-methionine + 8-Amino-7-oxononanoate <=> 7-8-Diaminononanoate + S-Adenosyl-4-methylthio-2-oxobutanoate in the cytosol_0. S-Adenosyl-L-methionine:8-amino-7-oxononanoate aminotransferase (EC 2.6.1.62), encoded by kb|g.1249.peg.2288.

enterobacterial common antigen biosynthesis
- UDP-N-acetylglucosamine + Undecaprenylphosphate <=> UMP + Undecaprenyl diphospho N-acetyl-glucosamine in the cytosol_0. UDP-N-acetylglucosamine:undecaprenylphosphate N-acetylglucosamine -1-phosphate transferase (EC 2.7.8.33), encoded by kb|g.1249.peg.1858.

rubber biosynthesis
- Isopentenyldiphosphate + Farnesyldiphosphate => PPi + trans,trans,cis-Geranylgeranyl diphosphate in the cytosol_0. Farnesyl diphosphate:Isopentenyl diphosphate farnesyl transferase (EC 2.5.1.-), encoded by kb|g.1249.peg.2842.

(aminomethyl)phosphonate degradation
- H2O + PPi <=> 2 Phosphate + 2 H+ in the cytosol_0. Pyrophosphate phosphohydrolase (EC 3.6.1.1), encoded by kb|g.1249.peg.1046.

Naphthalene degradation
- Fumarate + 2-Methylnaphthalene => Naphthyl-2-methyl-succinic acid in the cytosol_0. rxn04712 (EC 4.1.99.-), encoded by (kb|g.1249.peg.3108) or (kb|g.1249.peg.3060).

aminopropanol phosphate biosynthesis II
- H+ + L-2-Amino-acetoacetate => CO2 + Aminoacetone in the cytosol_0. L-2-amino-3-oxobutanoate decarboxylation (spontaneous), encoded by unknown gene.

Tropane, piperidine and pyridine alkaloid biosynthesis
- 2-Aminoadipate 6-semialdehyde => H2O + H+ + delta1-Piperideine-6-L-carboxylate in the cytosol_0. 2-Aminoadipate 6-semialdehyde (EC 1.4.1.18), encoded by unknown gene.

trehalose biosynthesis I
- UDP + Trehalose 6-phosphate => UDP-glucose + D-glucose-6-phosphate in the cytosol_0. UDPglucose:D-glucose-6-phosphate 1-alpha-D-glucosyltransferase (EC 2.4.1.15), encoded by unknown gene.

L-isoleucine degradation I
- NAD + CoA + 3MOP => NADH + CO2 + 2-Methylbutyryl-CoA in the cytosol_0. (S)-3-methyl-2-oxopentanoate:NAD+ 2-oxidoreductase (EC 1.2.1.-, 1.2.1.25), encoded by unknown gene.

L-leucine degradation I
- NAD + CoA + 4MOP => NADH + CO2 + Isovaleryl-CoA in the cytosol_0. 4-Methyl-2-oxopentanoate:NAD+ oxidoreductase (EC 1.2.1.25), encoded by unknown gene.

mixed acid fermentation
- Formate + H+ => CO2 + H2 in the cytosol_0. Formate-hydrogen lyase, encoded by unknown gene.